L-proline biosynthesis III in Megasphaera elsdenii
Subsystem of Generated by homology with MetaCyc database (JunGeng/Microbiota-D3), a genome-scale metabolic model of Megasphaera elsdenii. It holds 4 reactions and 4 genes.

- (S)-1-pyrroline-5-carboxylate + NADH-P-OR-NOP + 2 H+ → NAD(P)+ + L-proline in the system. pyrroline-5-carboxylate reductase;PCA reductase (EC 1.5.1.2), encoded by WP_054335822.1.
- 2-oxoglutarate + L-ornithine ⇌ L-glutamate + L-glutamate-5-semialdehyde in the system. ornithine aminotransferase;ornithine delta-transaminase;ornithine delta-aminotransferase;ornithine-delta-aminotransferase (EC 2.6.1.13), encoded by WP_054336960.1.
- ATP + L-glutamate → ADP + gamma-L-glutamyl 5-phosphate in the system. glutamate 5-kinase;gamma-glutamyl kinase (EC 2.7.2.11), encoded by WP_054336387.1.
- gamma-L-glutamyl 5-phosphate + NADPH + H+ → L-glutamate-5-semialdehyde + NADP+ + phosphate in the system. glutamate-5-semialdehyde dehydrogenase;gamma-glutamyl phosphate reductase (EC 1.2.1.41), encoded by WP_054336388.1.